One subsystem of Path2Models BMID000000142771, a genome-scale metabolic model of Helicobacter pylori Puno135: 13 reactions and 9 genes.
The model assigns no subsystems; reactions are grouped by the KEGG pathway of their KEGG reaction, so a group may be only a fragment of its pathway. Arrows are two-way because the pipeline did not curate directions.

1. UDP-N-acetylmuramoyl-L-alanyl-D-glutamyl-meso-2,6-diaminoheptanedioate:D-alanyl-D-alanine ligase(ADP-forming), EC 6.3.2.10, 6.3.2.15
   H(+) + UDP-N-acetylmuramoyl-L-alanyl-D-glutamyl-6-carboxy-L-lysyl-D-alanyl-D-alanine + ADP + phosphate ⇌ UDP-N-acetylmuramoyl-L-alanyl-D-gamma-glutamyl-meso-2,6-diaminoheptanedioate(4-) + ATP + D-alanyl-D-alanine  (intracellular)
   Genes: HPPN135_03645
   KEGG R04617

2. D-alanine:D-alanine ligase (ADP-forming), EC 6.3.2.4
   H(+) + D-alanyl-D-alanine + ADP + phosphate ⇌ 2 D-alanine zwitterion + ATP  (intracellular)
   Genes: HPPN135_03635
   KEGG R01150

3. UDP-N-acetylmuramoyl-L-alanyl-D-glutamyl-L-lysine:alanyl-D-alanine ligase (ADP-forming), EC 6.3.2.10
   H(+) + ADP + UDP-N-acetyl-alpha-D-muramoyl-L-alanyl-gamma-D-glutamyl-L-lysyl-D-alanyl-D-alanine + phosphate ⇌ ATP + D-alanyl-D-alanine + UDP-N-acetylmuramoyl-L-alanyl-D-gamma-glutamyl-L-lysine(3-)  (intracellular)
   Genes: HPPN135_03645
   KEGG R04573

4. UDP-N-acetylmuramoyl-L-alanyl-D-glutamate:(L)-meso-2,6-diaminoheptanedioate gamma-ligase (ADP-forming), EC 6.3.2.13
   H(+) + UDP-N-acetylmuramoyl-L-alanyl-D-gamma-glutamyl-meso-2,6-diaminoheptanedioate(4-) + ADP + phosphate ⇌ ATP + meso-2,6-diaminopimelic acid dizwitterion + UDP-N-acetylmuramoyl-L-alanyl-D-glutamate(4-)  (intracellular)
   Genes: HPPN135_07565
   KEGG R02788

5. UDP-N-acetylmuramoyl-L-alanine:D-glutamate ligase(ADP-forming), EC 6.3.2.9
   H(+) + ADP + phosphate + UDP-N-acetylmuramoyl-L-alanyl-D-glutamate(4-) ⇌ UDP-N-acetylmuramoyl-L-alaninate(3-) + ATP + D-glutamate  (intracellular)
   Genes: HPPN135_02425
   KEGG R02783

6. UDP-N-acetylmuramate:L-alanine ligase (ADP-forming), EC 6.3.2.8
   H(+) + UDP-N-acetylmuramoyl-L-alaninate(3-) + ADP + phosphate ⇌ ATP + L-alanine zwitterion + UDP-N-acetyl-alpha-D-muramate  (intracellular)
   Genes: HPPN135_03085
   KEGG R03193

7. UDP-N-acetylmuramate:NADP+ oxidoreductase, EC 1.1.1.158
   H(+) + NADH(2-) + UDP-N-acetyl-3-O-(1-carboxylatovinyl)-alpha-D-glucosamine ⇌ UDP-N-acetyl-alpha-D-muramate + NAD(+)  (intracellular)
   Genes: HPPN135_07165
   KEGG R03191

8. UDP-N-acetylmuramate:NADP+ oxidoreductase, EC 1.1.1.158
   H(+) + UDP-N-acetyl-3-O-(1-carboxylatovinyl)-alpha-D-glucosamine + NADPH ⇌ NADP(+) + UDP-N-acetyl-alpha-D-muramate  (intracellular)
   Genes: HPPN135_07165
   KEGG R03192

9. UDP-N-acetyl-D-glucosamine:N-acetyl-alpha-D-muramyl(oyl-L-Ala-gamma-D-Glu-L-Lys-D-Ala-D-Ala)-diphosphoundecaprenol 4-beta-N-acetylglucosaminlytransferase, EC 2.4.1.227
   H(+) + undecaprenyldiphosphonato-N-acetyl-(N-acetylglucosaminyl)muramoyl-L-alanyl-gamma-D-glutamyl-L-lysyl-D-alanyl-D-alanine + UDP ⇌ undecaprenyldiphosphonato-N-acetylmuramoyl-L-alanyl-D-gamma-glutamyl-L-lysyl-D-alanyl-D-alanine + UDP-N-acetyl-alpha-D-glucosamine(2-)  (intracellular)
   Genes: HPPN135_05910
   KEGG R05662, R06173

10. UDPMurAc(oyl-L-Ala-D-gamma-Glu-L-Lys-D-Ala-D-Ala):undecaprenyl-phosphate phospho-N-acetylmuramoyl-pentapeptide-transferase, EC 2.7.8.13
   undecaprenyldiphosphonato-N-acetylmuramoyl-L-alanyl-D-gamma-glutamyl-L-lysyl-D-alanyl-D-alanine + UMP(2-) ⇌ UDP-N-acetyl-alpha-D-muramoyl-L-alanyl-gamma-D-glutamyl-L-lysyl-D-alanyl-D-alanine + ditrans,octacis-undecaprenyl phosphate  (intracellular)
   Genes: HPPN135_02420
   KEGG R05629

11. UDP-N-acetylmuramoyl-L-alanyl-gamma-D-glutamyl-meso-2,6-diaminopimeloyl-D-alanyl-D-alanine:undecaprenyl-phosphate phospho-N-acetylmuramoyl-pentapeptide-transferase, EC 2.7.8.13
   UDP-N-acetylmuramoyl-L-alanyl-D-glutamyl-6-carboxy-L-lysyl-D-alanyl-D-alanine + ditrans,octacis-undecaprenyl phosphate ⇌ N-acetylmuramoyl-L-alanyl-D-glutamyl-meso-2,6-diaminopimelyl-D-alanyl-D-alanine-diphosphoundecaprenol + UMP(2-)  (intracellular)
   Genes: HPPN135_02420
   KEGG R05630

12. UDP-N-acetyl-D-glucosamine:undecaprenyl-diphospho-N-acetylmuramoyl-L-alanyl-gamma-D-glutamyl-meso-2,6-diaminopimeloyl-D-alanyl-D-alanine 4-beta-N-acetylglucosaminlytransferase, EC 2.4.1.227
   H(+) + N-acetylmuramoyl-L-alanyl-D-glutamyl-meso-2,6-diaminopimelyl-D-alanyl-D-alanine-diphosphoundecaprenyl-N-acetylglucosamine + UDP ⇌ N-acetylmuramoyl-L-alanyl-D-glutamyl-meso-2,6-diaminopimelyl-D-alanyl-D-alanine-diphosphoundecaprenol + UDP-N-acetyl-alpha-D-glucosamine(2-)  (intracellular)
   Genes: HPPN135_05910
   KEGG R05032, R06174

13. Phosphoenolpyruvate:UDP-N-acetyl-D-glucosamine 1-carboxyvinyl-transferase, EC 2.5.1.7
   UDP-N-acetyl-alpha-D-glucosamine(2-) + phosphoenolpyruvate ⇌ UDP-N-acetyl-3-O-(1-carboxylatovinyl)-alpha-D-glucosamine + phosphate  (intracellular)
   Genes: HPPN135_03200
   KEGG R00660

Genes: HPPN135_03645, HPPN135_07565, HPPN135_03085, HPPN135_02425, HPPN135_03635, HPPN135_03200, HPPN135_07165, HPPN135_05910, HPPN135_02420

Subsystem: Peptidoglycan biosynthesis